Psychrobacter_cryohalolentis_S24_bc20__testmultiplegenomes.RAST.fbamodel (TheMEMOLab/SalmonMicrobialGenomeAtlas_SMGA): Glutathione metabolism
Organism: Psychrobacter cryohalolentis
6 reactions and 8 genes.
The model file names no subsystems; reactions are grouped by the subsystem or pathway that their identifiers have in BiGG, VMH, KEGG or MetaCyc, so a group may be only a fragment of its pathway.

- ATP + Glycine + gamma-Glutamylcysteine → ADP + Phosphate + GSH + H+ in the cytosol_0. gamma-L-Glutamyl-L-cysteine:glycine ligase (ADP-forming) (EC 6.3.2.3), encoded by Psychrobacter_cryohalolentis_S24_bc20__testmultiplegenomes.RAST.CDS.2208.
- H2O2 + 2 GSH → 2 H2O + Oxidized glutathione in the cytosol_0. Glutathione:hydrogen-peroxide oxidoreductase (EC 1.11.1.9), encoded by Psychrobacter_cryohalolentis_S24_bc20__testmultiplegenomes.RAST.CDS.763.
- H2O + GSH ⇌ L-Glutamate + Cys-Gly in the cytosol_0. glutathione gamma glutamylaminopeptidase (EC 2.3.2.2, 3.4.19.13), encoded by Psychrobacter_cryohalolentis_S24_bc20__testmultiplegenomes.RAST.CDS.1347.
- ATP + L-Glutamate + L-Cysteine → ADP + Phosphate + H+ + gamma-Glutamylcysteine in the cytosol_0. L-Glutamate:L-cysteine gamma-ligase (ADP-forming) (EC 6.3.2.2), encoded by Psychrobacter_cryohalolentis_S24_bc20__testmultiplegenomes.RAST.CDS.44.
- H2O + Cys-Gly ⇌ Glycine + L-Cysteine in the cytosol_0. L cysteinylglycine dipeptidase (EC 3.4.11.1, 3.4.11.2, 3.4.11.23), encoded by Psychrobacter_cryohalolentis_S24_bc20__testmultiplegenomes.RAST.CDS.486 or Psychrobacter_cryohalolentis_S24_bc20__testmultiplegenomes.RAST.CDS.1639 or Psychrobacter_cryohalolentis_S24_bc20__testmultiplegenomes.RAST.CDS.52.
- NADP + 2 GSH → NADPH + H+ + Oxidized glutathione in the cytosol_0. glutathione:NADP+ oxidoreductase (EC 1.6.4.2, 1.8.1.7), encoded by Psychrobacter_cryohalolentis_S24_bc20__testmultiplegenomes.RAST.CDS.2138.